One subsystem of AGORA2 Escherichia coli MP020980 1, a genome-scale metabolic model of Escherichia coli MP020980 1, version 2.01: 20 reactions and 42 genes.

1. 2-Hydroxy-3-oxoadipate glyoxylate-lyase (carboxylating)
   2-Hydroxy-3-oxoadipate + Carbon dioxide ⇌ 2-Oxoglutarate + glyoxylate + proton  (cytosol)
   Genes: ECMP0209801_RS14945

2. glyoxalate carboligase, EC 4.1.1.47
   2 glyoxylate + proton → 2-Hydroxy-3-oxopropanoate + Carbon dioxide  (cytosol)
   Genes: WP_001342079.1 or ECMP0209801_RS05380

3. hydroxypyruvate isomerase, EC 5.3.1.22
   3-hydroxypyruvate ⇌ 2-Hydroxy-3-oxopropanoate  (cytosol)
   Genes: ECMP0209801_RS05385 or WP_000943560.1 or ECMP0209801_RS17510

4. tartronate semialdehyde reductase irreversible
   2-Hydroxy-3-oxopropanoate + proton + Nicotinamide adenine dinucleotide - reduced → D-glycerate + Nicotinamide adenine dinucleotide  (cytosol)
   Genes: (WP_000765839.1 or ECMP0209801_RS05390 or ECMP0209801_RS20145 or WP_024196935.1) or (WP_000765839.1 or ECMP0209801_RS20145 or WP_024196935.1 or ECMP0209801_RS05390)

5. Glycerate Kinase, EC 2.7.1.165, 2.7.1.31
   ATP + D-glycerate → D-Glycerate 2-phosphate + ADP + proton  (cytosol)
   Genes: ECMP0209801_RS16040 or WP_000789751.1 or ECMP0209801_RS11605

6. tartronate semialdehyde reductase, NADP, EC 1.1.1.60
   2-Hydroxy-3-oxopropanoate + proton + Nicotinamide adenine dinucleotide phosphate - reduced ⇌ D-glycerate + Nicotinamide adenine dinucleotide phosphate  (cytosol)
   Genes: (ECMP0209801_RS05390 or WP_024196935.1 or ECMP0209801_RS20145 or WP_000765839.1) or (WP_000765839.1 or ECMP0209801_RS05390 or WP_024196935.1 or ECMP0209801_RS20145)

7. Glyoxylate Oxidase
   glyoxylate + Water + Nicotinamide adenine dinucleotide → 2 proton + Nicotinamide adenine dinucleotide - reduced + oxalate(2-)  (cytosol)
   Genes: WP_000115944.1 or WP_000183978.1 or WP_001075711.1 or WP_000153502.1

8. Glyoxylate synthase, reversible, EC 2.3.3.9
   Coenzyme A + proton + L-malate ⇌ Acetyl-CoA + glyoxylate + Water  (cytosol)
   Genes: 1125638.3.3738_45.peg or 1125638.3.5053_44.peg

9. Formate Dehydrogenase, EC 1.2.1.2
   Formate + Nicotinamide adenine dinucleotide → Carbon dioxide + Nicotinamide adenine dinucleotide - reduced  (cytosol)
   Genes: ECMP0209801_RS10905 or (ECMP0209801_RS10890 or ECMP0209801_RS10895) or ECMP0209801_RS10900 or ECMP0209801_RS22180 or (ECMP0209801_RS25115 or ECMP0209801_RS25110) or ECMP0209801_RS25100 or ECMP0209801_RS25105 or ECMP0209801_RS25120

10. Glycolaldehyde dehydrogenase, EC 1.2.1.21
   glycolaldehyde + Water + Nicotinamide adenine dinucleotide ⇌ glycolate + 2 proton + Nicotinamide adenine dinucleotide - reduced  (cytosol)
   Genes: ECMP0209801_RS10575

11. Glycolate oxidase, EC 1.1.3.15
   glycolate + O2 → glyoxylate + Hydrogen peroxide  (cytosol)
   Genes: WP_000026117.1 or (ECMP0209801_RS19025 and unknown gene)

12. Glycolate oxidase, EC 1.1.3.15
   glycolate + Ubiquinone-8 → glyoxylate + Ubiquinol-8  (cytosol)
   Genes: ECMP0209801_RS19025 and ECMP0209801_RS19015 and ECMP0209801_RS19020

13. Glycolate oxidase, EC 1.1.3.15
   glycolate + Menaquinone 8 → glyoxylate + Menaquinol 8  (cytosol)
   Genes: ECMP0209801_RS19020 and ECMP0209801_RS19015 and ECMP0209801_RS19025

14. Glycolate oxidase, EC 1.1.3.15
   2-Demethylmenaquinone 8 + glycolate → 2-Demethylmenaquinol 8 + glyoxylate  (cytosol)
   Genes: ECMP0209801_RS19025 and ECMP0209801_RS19015 and ECMP0209801_RS19020

15. lacaldehyde reductase (S-propane-1,2-diol forming), EC 1.1.1.77
   proton + (S)-lactaldehyde + Nicotinamide adenine dinucleotide - reduced ⇌ (S)-propane-1,2-diol + Nicotinamide adenine dinucleotide  (cytosol)
   Genes: (ECMP0209801_RS17830 or WP_001402508.1) or (ECMP0209801_RS17830 or WP_001402508.1)

16. Phosphoglycolate Phosphatase, EC 3.1.3.18
   2-phosphonatoglycolate(3-) + Water → glycolate + hydrogenphosphate  (cytosol)
   Genes: ECMP0209801_RS21440 or WP_001031727.1

17. (R,R)-tartrate carboxy-lyase (D-glycerate-forming), irreversible
   proton + L-tartrate → Carbon dioxide + D-glycerate  (cytosol)
   Genes: ECMP0209801_RS12440 and ECMP0209801_RS12440

18. L(+)-tartrate dehydratase, EC 4.2.1.32
   L-tartrate → Water + Oxaloacetate  (cytosol)
   Genes: ECMP0209801_RS19470 or ECMP0209801_RS19465

19. tartrate dehydrogenase, EC 1.1.1.93
   Nicotinamide adenine dinucleotide + L-tartrate ⇌ proton + Nicotinamide adenine dinucleotide - reduced + Oxaloglycolate  (cytosol)
   Genes: (ECMP0209801_RS12440 and ECMP0209801_RS12440) or (ECMP0209801_RS12440 or WP_000978495.1)

20. meso-Tartaric acid:NAD+ oxidoreductase, EC 1.1.1.93
   Nicotinamide adenine dinucleotide + meso-Tartrate ⇌ proton + Nicotinamide adenine dinucleotide - reduced + Oxaloglycolate  (cytosol)
   Genes: (ECMP0209801_RS12440 and ECMP0209801_RS12440) or (WP_000978495.1 or ECMP0209801_RS12440)

Genes: ECMP0209801_RS14945, ECMP0209801_RS10905, ECMP0209801_RS10890, ECMP0209801_RS10895, ECMP0209801_RS10900, ECMP0209801_RS22180, ECMP0209801_RS25115, ECMP0209801_RS25110, ECMP0209801_RS25100, ECMP0209801_RS25105, ECMP0209801_RS25120, ECMP0209801_RS10575, WP_001342079.1, ECMP0209801_RS05380, WP_000115944.1, WP_000183978.1, WP_001075711.1, WP_000153502.1, 1125638.3.3738_45.peg, 1125638.3.5053_44.peg, ECMP0209801_RS16040, WP_000789751.1, ECMP0209801_RS11605, WP_000026117.1, ECMP0209801_RS19025, ECMP0209801_RS19015, ECMP0209801_RS19020, ECMP0209801_RS05385, WP_000943560.1, ECMP0209801_RS17510, ECMP0209801_RS17830, WP_001402508.1, ECMP0209801_RS21440, WP_001031727.1, ECMP0209801_RS12440, ECMP0209801_RS19470, ECMP0209801_RS19465, WP_000978495.1, WP_000765839.1, ECMP0209801_RS05390, ECMP0209801_RS20145, WP_024196935.1

Subsystem: Glyoxylate and dicarboxylate metabolism